One subsystem of Path2Models BMID000000141022, a genome-scale metabolic model of Oenococcus oeni (strain ATCC BAA-331 / PSU-1): 1 reaction and 2 genes.
The model assigns no subsystems; reactions are grouped by the KEGG pathway of their KEGG reaction, so a group may be only a fragment of its pathway. Arrows are two-way because the pipeline did not curate directions.

- ATP + L-glutamate + tRNA(Glu) <=> diphosphate(3-) + AMP + L-glutamyl-tRNA(Glu) in the intracellular. L-glutamate:tRNA(Glu) ligase (AMP-forming) (EC 6.1.1.17, 6.1.1.24), encoded by OEOE_0321 or MetaCyc_GHNL_321_MONOMER.

Genes: OEOE_0321, MetaCyc_GHNL_321_MONOMER

Subsystem: Porphyrin and chlorophyll metabolism